DNA replication - Mycobacterium tuberculosis CAS/NITR204
KEGG pathway mtuc03030
Organism: Mycobacterium tuberculosis CAS/NITR204 (Prokaryotes > Bacteria > Actinomycetota > Mycobacterium)
Derived from the reference map by orthology, which does not show that the pathway is active here.
Class: Genetic Information Processing > Replication and repair

## Genes
J113_15210: hypothetical protein [K02342; EC 2.7.7.7]
J113_25960: DNA polymerase III subunits gamma and tau [K02343; EC 2.7.7.7]
J113_00010: DNA polymerase III subunit beta [K02338; EC 2.7.7.7]
J113_00360: replicative DNA helicase [K02314; EC 5.6.2.3]
J113_00345: single-stranded DNA-binding protein [K03111]
J113_17210: hypothetical protein [K03111]
J113_15505: bifunctional RNase H/acid phosphatase [K22316; EC 3.1.26.4, 3.1.3.73]
rnhB (J113_20110): ribonuclease HII [K03470; EC 3.1.26.4]
